A KEGG organism pathway
Organism: Klebsiella pneumoniae 30660/NJST258_1 (Prokaryotes > Bacteria > Enterobacteria > Klebsiella)
The steps and any description are KEGG's general ones. This genome's genes are matched to them by orthology.

## Reaction sequence 1
(1) D-Glucuronate <=> D-Fructuronate (R01482, EC 5.3.1.12). Catalysed by glucuronate isomerase: KPNJ1_00639.
(2) D-Fructuronate <=> D-Mannonate. D-Mannonate + NAD+ <=> D-Fructuronate + NADH + H+ (R02454, EC 1.1.1.57). Catalysed by fructuronate reductase: KPNJ1_02887.
(3) D-Mannonate <=> 2-Dehydro-3-deoxy-D-gluconate. D-Mannonate <=> 2-Dehydro-3-deoxy-D-gluconate + H2O (R05606, EC 4.2.1.8). Catalysed by mannonate dehydratase: KPNJ1_01749, KPNJ1_00531.
(4) 2-Dehydro-3-deoxy-D-gluconate <=> 2-Dehydro-3-deoxy-6-phospho-D-gluconate. ATP + 2-Dehydro-3-deoxy-D-gluconate <=> ADP + 2-Dehydro-3-deoxy-6-phospho-D-gluconate (R01541, EC 2.7.1.45). Catalysed by 2-dehydro-3-deoxygluconokinase: KPNJ1_00211, KPNJ1_00249.
(5) 2-Dehydro-3-deoxy-6-phospho-D-gluconate <=> Pyruvate + D-Glyceraldehyde 3-phosphate. 2-Dehydro-3-deoxy-6-phospho-D-gluconate <=> D-Glyceraldehyde 3-phosphate + Pyruvate (R05605, EC 4.1.2.14). Catalysed by 2-dehydro-3-deoxyphosphogluconate aldolase / (4S)-4-hydroxy-2-oxoglutarate aldolase: KPNJ1_02057.

## Reaction sequence 2
(1) D-Galacturonate <=> D-Tagaturonate (R01983, EC 5.3.1.12). Catalysed by glucuronate isomerase: KPNJ1_00639.
(2) D-Tagaturonate => D-Altronate. D-Altronate + NAD+ <=> D-Tagaturonate + NADH + H+ (R02555, EC 1.1.1.58). Catalysed by tagaturonate reductase: KPNJ1_04805, KPNJ1_02854.
(3) D-Altronate => 2-Dehydro-3-deoxy-D-gluconate. D-Altronate <=> 2-Dehydro-3-deoxy-D-gluconate + H2O (R01540, EC 4.2.1.7). Catalysed by altronate hydrolase: KPNJ1_00640.
(4) 2-Dehydro-3-deoxy-D-gluconate <=> 2-Dehydro-3-deoxy-6-phospho-D-gluconate. Reaction R01541 (KPNJ1_00211, KPNJ1_00249), as in step 4 of reaction sequence 1.
(5) 2-Dehydro-3-deoxy-6-phospho-D-gluconate <=> Pyruvate + D-Glyceraldehyde 3-phosphate. Reaction R05605 (KPNJ1_02057), as in step 5 of reaction sequence 1.

## Further reactions
* UDP-glucose <=> UDP-glucuronate. UDP-glucose + H2O + 2 NAD+ <=> UDP-glucuronate + 2 NADH + 2 H+ (R00286, EC 1.1.1.22). Catalysed by UDPglucose 6-dehydrogenase: KPNJ1_01868.
* Xylitol <=> D-Xylulose. Xylitol + NAD+ <=> D-Xylulose + NADH + H+ (R01896, EC 1.1.1.14). Catalysed by L-iditol 2-dehydrogenase: KPNJ1_03316.
* D-Xylulose <=> D-Xylulose 5-phosphate. ATP + D-Xylulose <=> ADP + D-Xylulose 5-phosphate (R01639, EC 2.7.1.17). Catalysed by xylulokinase: KPNJ1_01818, KPNJ1_00194.
* Pectin => Pectate. Pectin + n H2O <=> n Methanol + Pectate (R02362, EC 3.1.1.11). Catalysed by pectinesterase: KPNJ1_03798.
* D-Glucose 1-phosphate => UDP-glucose. UTP + D-Glucose 1-phosphate <=> Diphosphate + UDP-glucose (R00289, EC 2.7.7.9). Catalysed by UTP--glucose-1-phosphate uridylyltransferase: KPNJ1_02244, KPNJ1_01849.
* L-Gulonate <=> D-Fructuronate. L-Gulonate + NAD+ <=> D-Fructuronate + NADH + H+ (R10848, EC 1.1.1.380). Catalysed by L-gulonate 5-dehydrogenase: KPNJ1_00530.
* 3-Dehydro-L-gulonate => 3-Dehydro-L-gulonate 6-phosphate. 3-Dehydro-L-gulonate + ATP <=> 3-Dehydro-L-gulonate 6-phosphate + ADP (R07127, EC 2.7.1.53). Catalysed by L-xylulokinase: KPNJ1_04456.
* 3-Dehydro-L-gulonate 6-phosphate => L-Xylulose 5-phosphate. 3-Dehydro-L-gulonate 6-phosphate + H+ <=> L-Xylulose 5-phosphate + CO2 (R07125, EC 4.1.1.85). Catalysed by 3-dehydro-L-gulonate-6-phosphate decarboxylase: KPNJ1_05040.
* L-Xylulose <=> L-Xylulose 5-phosphate. ATP + L-Xylulose <=> ADP + L-Xylulose 5-phosphate (R01901, EC 2.7.1.53). Catalysed by L-xylulokinase: KPNJ1_04456.
* L-Xylulose <=> L-Xylulose 1-phosphate. ATP + L-Xylulose <=> ADP + L-Xylulose 1-phosphate (R01902, EC 2.7.1.5). Catalysed by rhamnulokinase: KPNJ1_05384.
* L-Xylulose 1-phosphate <=> Glycerone phosphate + Glycolaldehyde (R01785, EC 4.1.2.19). Catalysed by rhamnulose-1-phosphate aldolase: KPNJ1_05386.
* D-Xylose <=> D-Xylulose (R01432, EC 5.3.1.5). Catalysed by xylose isomerase: KPNJ1_00193, KPNJ1_04895.
* 4-(4-Deoxy-alpha-D-gluc-4-enuronosyl)-D-galacturonate => 5-Dehydro-4-deoxy-D-glucuronate. 4-(4-Deoxy-alpha-D-gluc-4-enuronosyl)-D-galacturonate <=> 2 5-Dehydro-4-deoxy-D-glucuronate (R04382, EC 4.2.2.6). Catalysed by oligogalacturonide lyase: KPNJ1_00976.
* Digalacturonate => 4-Deoxy-L-threo-hex-4-enopyranuronate. Digalacturonate <=> 4-Deoxy-L-threo-hex-4-enopyranuronate + D-Galacturonate (R13198, EC 4.2.2.6). Catalysed by oligogalacturonide lyase: KPNJ1_00976.
* 4-Deoxy-L-threo-hex-4-enopyranuronate <=> 5-Dehydro-4-deoxy-D-glucuronate (R13196, EC 4.2.99.25). Catalysed by unsaturated pyranuronate lyase: KPNJ1_00989.
* 2-Dehydro-3-deoxy-D-gluconate <=> (4S)-4,6-Dihydroxy-2,5-dioxohexanoate. 2-Dehydro-3-deoxy-D-gluconate + NAD+ <=> (4S)-4,6-Dihydroxy-2,5-dioxohexanoate + NADH + H+ (R01542, EC 1.1.1.127). Catalysed by 2-dehydro-3-deoxy-D-gluconate 5-dehydrogenase: KPNJ1_00978, KPNJ1_03268.
* D-Ribulose 5-phosphate <=> D-Xylulose 5-phosphate (R01529, EC 5.1.3.1). Catalysed by ribulose-phosphate 3-epimerase: KPNJ1_00379.
* D-Arabinose <=> D-Ribulose (R01577, EC 5.3.1.3). Catalysed by L-fucose/D-arabinose isomerase: KPNJ1_01076.
* D-Ribulose <=> D-Ribulose 5-phosphate. ATP + D-Ribulose <=> ADP + D-Ribulose 5-phosphate (R01526, EC 2.7.1.16, 2.7.1.47). Catalysed by L-ribulokinase: KPNJ1_04679; D-ribulokinase: KPNJ1_01812.
* D-Ribulose => D-Ribulose 1-phosphate. ATP + D-Ribulose <=> ADP + D-Ribulose 1-phosphate (R12695, EC 2.7.1.51). Catalysed by L-fuculokinase: KPNJ1_01075.
* D-Ribulose 1-phosphate <=> Glycerone phosphate + Glycolaldehyde (R12696, EC 4.1.2.17). Catalysed by L-fuculose-phosphate aldolase: KPNJ1_01081.
* L-Arabinose <=> L-Ribulose (R01761, EC 5.3.1.4). Catalysed by L-arabinose isomerase: KPNJ1_04680.
* L-Ribulose <=> L-Ribulose 5-phosphate. ATP + L-Ribulose <=> ADP + L-Ribulose 5-phosphate (R02439, EC 2.7.1.16). Catalysed by L-ribulokinase: KPNJ1_04679.
* L-Ribulose 5-phosphate <=> L-Xylulose 5-phosphate (R03244, EC 5.1.3.22). Catalysed by L-ribulose-5-phosphate 3-epimerase: KPNJ1_05039.
* L-Ribulose 5-phosphate <=> D-Xylulose 5-phosphate (R05850, EC 5.1.3.4). Catalysed by L-ribulose-5-phosphate 4-epimerase: KPNJ1_05038, KPNJ1_04681.
* Ribitol <=> D-Ribulose. Ribitol + NAD+ <=> D-Ribulose + NADH + H+ (R01895, EC 1.1.1.56). Catalysed by ribitol 2-dehydrogenase: KPNJ1_01813.
* D-Arabitol <=> D-Xylulose. D-Arabitol + NAD+ <=> D-Xylulose + NADH + H+ (R05604, EC 1.1.1.11). Catalysed by D-arabinitol 4-dehydrogenase: KPNJ1_01817.

## Compounds on the reference map, across all species
Pyruvate; 2-Oxoglutarate; UDP-glucose; D-Glucose 1-phosphate; Glycerone phosphate; Glycerol; UDP-glucuronate; D-Xylose; D-Glucuronate; D-Ribulose 5-phosphate; 2-Dehydro-3-deoxy-D-gluconate; D-Arabinose; D-Xylulose 5-phosphate; L-Arabinose; Glycolaldehyde; D-Ribulose; D-Xylulose; L-Xylulose; D-Galacturonate; Xylitol; 2,5-Dioxopentanoate; Pectate; Ribitol; D-Lyxose; D-Xylonate; L-Ribulose; D-Mannonate; L-Arabitol; D-Tagaturonate; 3-Dehydro-L-gulonate; Pectin; CDP-ribitol; L-Gulonate; D-Altronate; D-Fructuronate; D-Ribitol 5-phosphate; L-Ribulose 5-phosphate; L-Lyxose; D-Arabitol; D-Xylonolactone; Digalacturonate; L-Glyceraldehyde; D-Xylono-1,4-lactone; beta-D-Glucuronoside; L-Xylulose 5-phosphate; 2-Dehydro-3-deoxy-D-xylonate; 5-Dehydro-4-deoxy-D-glucuronate; (4S)-4,6-Dihydroxy-2,5-dioxohexanoate; (4R,5S)-4,5,6-Trihydroxy-2,3-dioxohexanoate; D-Glucuronate 1-phosphate; L-Xylonate; L-Lyxonate; 4-(4-Deoxy-alpha-D-gluc-4-enuronosyl)-D-galacturonate; L-Xylulose 1-phosphate; 3-Dehydro-L-gulonate 6-phosphate; L-Galactonate; 2-Dehydro-3-deoxy-L-galactonate; D-Ribulose 1-phosphate; 4-Deoxy-L-threo-hex-4-enopyranuronate

Name of this pathway: Pentose and glucuronate interconversions - Klebsiella pneumoniae 30660/NJST258_1
KEGG pathway kpa00040
Class: Metabolism > Carbohydrate metabolism

## Modules complete in this genome
* Glucuronate degradation, glucuronate => pyruvate + glyceraldehyde-3P (M00061)
* Galacturonate degradation, bacteria, galacturonate => pyruvate + glyceraldehyde-3P (M00631)

## Related pathways
* Glycolysis / Gluconeogenesis; Citrate cycle (TCA cycle); Pentose phosphate pathway; Galactose metabolism; Ascorbate and aldarate metabolism; Starch and sucrose metabolism; Amino sugar and nucleotide sugar metabolism; Glycerolipid metabolism; Inositol phosphate metabolism; Riboflavin metabolism
